# Microbial metabolism in diverse environments - Sphingopyxis granuli (part 2 of 2)
KEGG pathway sgi01120
Organism: Sphingopyxis granuli (Prokaryotes > Bacteria > Alphaproteobacteria > Sphingopyxis)
Genes are placed on KEGG's reference pathway by orthology. The organism may not use every step.

## Further reactions
* 4-Aminobutanoate <=> Succinate semialdehyde. 4-Aminobutanoate + 2-Oxoglutarate <=> Succinate semialdehyde + L-Glutamate (R01648, EC 2.6.1.19). Catalysed by 4-aminobutyrate aminotransferase / (S)-3-amino-2-methylpropionate transaminase / 5-aminovalerate transaminase: gabT.
* L-Glutamate <=> L-Glutamyl-tRNA(Glu). tRNA(Glu) + L-Glutamate + ATP <=> L-Glutamyl-tRNA(Glu) + Diphosphate + AMP (R05578, EC 6.1.1.17). Catalysed by glutamyl-tRNA synthetase: gltX2 (SGRAN_0340), gltX1 (SGRAN_1942).
* 5-Aminolevulinate <=> Porphobilinogen. 2 5-Aminolevulinate <=> Porphobilinogen + 2 H2O (R00036, EC 4.2.1.24). Catalysed by porphobilinogen synthase: hemB (SGRAN_0833).
* Porphobilinogen <=> Hydroxymethylbilane. 4 Porphobilinogen + H2O <=> Hydroxymethylbilane + 4 Ammonia (R00084, EC 2.5.1.61). Catalysed by hydroxymethylbilane synthase: hemC (SGRAN_0240).
* Hydroxymethylbilane <=> Uroporphyrinogen III. Hydroxymethylbilane <=> Uroporphyrinogen III + H2O (R03165, EC 4.2.1.75). Catalysed by uroporphyrinogen-III synthase: SGRAN_0239.
* Uroporphyrinogen III <=> Precorrin 2. 2 S-Adenosyl-L-methionine + Uroporphyrinogen III <=> 2 S-Adenosyl-L-homocysteine + Precorrin 2 (R03194, EC 2.1.1.107). Catalysed by uroporphyrin-III C-methyltransferase / precorrin-2 dehydrogenase / sirohydrochlorin ferrochelatase: SGRAN_3531; uroporphyrin-III C-methyltransferase: cysG (SGRAN_2475).
* Precorrin 2 <=> Sirohydrochlorin. Precorrin 2 + NAD+ <=> Sirohydrochlorin + NADH + H+ (R03947, EC 1.3.1.76). Catalysed by uroporphyrin-III C-methyltransferase / precorrin-2 dehydrogenase / sirohydrochlorin ferrochelatase: SGRAN_3531.
* Isocitrate <=> Glyoxylate. Isocitrate <=> Succinate + Glyoxylate (R00479, EC 4.1.3.1). Catalysed by isocitrate/methylisocitrate lyase: aceA (SGRAN_2065).
* 3-Phospho-D-glycerate <=> 3-Phosphonooxypyruvate. 3-Phospho-D-glycerate + NAD+ <=> 3-Phosphonooxypyruvate + NADH + H+ (R01513, EC 1.1.1.95). Catalysed by D-3-phosphoglycerate dehydrogenase / 2-oxoglutarate reductase: serA (SGRAN_1304).
* D-Ribose 5-phosphate <=> 5-Phospho-alpha-D-ribose 1-diphosphate. ATP + D-Ribose 5-phosphate <=> AMP + 5-Phospho-alpha-D-ribose 1-diphosphate (R01049, EC 2.7.6.1). Catalysed by ribose-phosphate pyrophosphokinase: prs2 (SGRAN_0338), prs3 (SGRAN_0587), prs1 (SGRAN_2818).
* L-Serine <=> O-Acetyl-L-serine. L-Serine + Acetyl-CoA <=> O-Acetyl-L-serine + CoA (R00586, EC 2.3.1.30). Catalysed by serine O-acetyltransferase: cysE (SGRAN_2405).
* Hydrogen sulfide + O-Acetyl-L-serine <=> Acetate + L-Cysteine. O-Acetyl-L-serine + Hydrogen sulfide <=> L-Cysteine + Acetate (R00897, EC 2.5.1.47). Catalysed by cysteine synthase: cysK (SGRAN_1471), cysK2 (SGRAN_2305), cysM (SGRAN_4153).
* L-Serine <=> 5,10-Methylenetetrahydromethanopterin. L-Serine + 5,6,7,8-Tetrahydromethanopterin <=> 5,10-Methylenetetrahydromethanopterin + Glycine + H2O (R09099, EC 2.1.2.1). Catalysed by glycine hydroxymethyltransferase: glyA.
* 2-Phospho-D-glycerate <=> 3-Phospho-D-glycerate (R01518, EC 5.4.2.11). Catalysed by 2,3-bisphosphoglycerate-dependent phosphoglycerate mutase: gpmA (SGRAN_0287).
* alpha-D-Glucose 6-phosphate <=> beta-D-Fructose 6-phosphate (R02740, EC 5.3.1.9). Catalysed by glucose-6-phosphate isomerase: pgi.
* 4-Maleylacetoacetate <=> 4-Fumarylacetoacetate (R03181, EC 5.2.1.2). Catalysed by maleylacetoacetate isomerase: maiA (SGRAN_2099).
* 3-Fumarylpyruvate <=> Fumarate + Pyruvate. 3-Fumarylpyruvate + H2O <=> Fumarate + Pyruvate (R01085, EC 3.7.1.20). Catalysed by fumarylpyruvate hydrolase: nagK (SGRAN_3568).
* 3,4-Dihydroxybenzoate <=> 4-Carboxy-2-hydroxymuconate semialdehyde. 3,4-Dihydroxybenzoate + Oxygen <=> 4-Carboxy-2-hydroxymuconate semialdehyde (R01632, EC 1.13.11.8). Catalysed by protocatechuate 4,5-dioxygenase, beta chain: SGRAN_1576.
* 4-Hydroxybenzoate <=> 4-Hydroxybenzoyl-CoA. 4-Hydroxybenzoyl-CoA + H2O <=> 4-Hydroxybenzoate + CoA (R01301, EC 3.1.2.23). Catalysed by 4-hydroxybenzoyl-CoA thioesterase: SGRAN_0822.
* S-(Hydroxymethyl)glutathione <=> S-Formylglutathione. S-(Hydroxymethyl)glutathione + NAD+ <=> S-Formylglutathione + NADH + H+ (R06983, EC 1.1.1.284). Catalysed by S-(hydroxymethyl)glutathione dehydrogenase / alcohol dehydrogenase: adhI (SGRAN_1123), SGRAN_3519, adhC2 (SGRAN_4066).
* S-Formylglutathione <=> Formate. S-Formylglutathione + H2O <=> Formate + Glutathione (R00527, EC 3.1.2.12). Catalysed by S-formylglutathione hydrolase: fghA (SGRAN_1128).
* Toluene <=> 3-Cresol. Toluene + Oxygen + NADPH + H+ <=> 3-Cresol + NADP+ + H2O (R03562, EC 1.14.13.-). Catalysed by toluene monooxygenase electron transfer component: thnA4.
* Toluene <=> 4-Cresol. Toluene + NADH + H+ + Oxygen <=> 4-Cresol + NAD+ + H2O (R05666, EC 1.14.13.236). Catalysed by toluene monooxygenase electron transfer component: thnA4.
* L-Aspartate 4-semialdehyde <=> (2S,4S)-4-Hydroxy-2,3,4,5-tetrahydrodipicolinate. L-Aspartate 4-semialdehyde + Pyruvate <=> (2S,4S)-4-Hydroxy-2,3,4,5-tetrahydrodipicolinate + H2O (R10147, EC 4.3.3.7). Catalysed by 4-hydroxy-tetrahydrodipicolinate synthase: dapA (SGRAN_0159), SGRAN_1114, dapA2 (SGRAN_2946).
* Ectoine <=> 5-Hydroxyectoine. Ectoine + 2-Oxoglutarate + Oxygen <=> 5-Hydroxyectoine + Succinate + CO2 (R08050, EC 1.14.11.55). Catalysed by ectoine hydroxylase: ectD (SGRAN_2348).
* 2-Oxohept-3-enedioate <=> 2,4-Dihydroxyhept-2-enedioate. 2-Oxohept-3-enedioate + H2O <=> 2,4-Dihydroxyhept-2-enedioate (R04132, EC 4.2.1.-). Catalysed by 2-oxo-hept-3-ene-1,7-dioate hydratase: thnE (SGRAN_2798).
* Pimeloyl-CoA <=> 6-Carboxyhex-2-enoyl-CoA. Pimeloyl-CoA + NAD+ <=> 6-Carboxyhex-2-enoyl-CoA + NADH + H+ (R05311, EC 1.3.1.62). Catalysed by pimeloyl-CoA dehydrogenase large subunit: thnJ (SGRAN_2791); pimeloyl-CoA dehydrogenase small subunit: pimD (SGRAN_2229), thnK (SGRAN_2790).
* 3-Hydroxypimeloyl-CoA <=> 3-Oxopimeloyl-CoA. 3-Hydroxypimeloyl-CoA + NAD+ <=> 3-Oxopimeloyl-CoA + NADH + H+ (R05305, EC 1.1.1.35). Catalysed by 3-hydroxyacyl-CoA dehydrogenase: fadB, thnL, ehhadh.
* 3-Oxopimeloyl-CoA <=> Glutaryl-CoA. 3-Oxopimeloyl-CoA + CoA <=> Glutaryl-CoA + Acetyl-CoA (R05586, EC 2.3.1.16). Catalysed by acetyl-CoA acyltransferase: fadA, pcaF, fadA5, fadA6.
* Ammonia <=> L-Glutamine. ATP + L-Glutamate + Ammonia <=> ADP + Orthophosphate + L-Glutamine (R00253, EC 6.3.1.2). Catalysed by glutamine synthetase: glnA (SGRAN_3456).
* 3'-Phosphoadenylyl sulfate <=> Adenylyl sulfate. 3'-Phosphoadenylyl sulfate + H2O <=> Adenylyl sulfate + Orthophosphate (R00508, EC 3.1.3.7). Catalysed by 3'(2'), 5'-bisphosphate nucleotidase: cysQ (SGRAN_2308).
* O-Succinyl-L-homoserine + Hydrogen sulfide <=> L-Homocysteine + Succinate (R01288, EC 2.5.1.48, 2.5.1.-). Catalysed by cystathionine gamma-synthase: metB (SGRAN_1803); O-succinylhomoserine sulfhydrylase: metZ (SGRAN_2258).
* Hydrogen sulfide <=> Polysulfide. n Hydrogen sulfide + n Quinone <=> Polysulfide + n Hydroquinone (R10152, EC 1.8.5.4). Catalysed by sulfide:quinone oxidoreductase: SGRAN_0112, sqr2 (SGRAN_0596), sqr (SGRAN_3840).
* 3-Oxoadipate <=> 2-Maleylacetate. 3-Oxoadipate + NAD+ <=> 2-Maleylacetate + NADH + H+ (R02988, EC 1.3.1.32). Catalysed by maleylacetate reductase: macr (SGRAN_3164).
* 3-Oxoadipate <=> 2-Maleylacetate. 3-Oxoadipate + NADP+ <=> 2-Maleylacetate + NADPH + H+ (R02989, EC 1.3.1.32). Catalysed by maleylacetate reductase: macr.
* Anthraniloyl-CoA <=> 2-Amino-5-oxocyclohex-1-enecarbonyl-CoA. Anthraniloyl-CoA + Oxygen + 2 NADH + 2 H+ <=> 2-Amino-5-oxocyclohex-1-enecarbonyl-CoA + H2O + 2 NAD+ (R03998, EC 1.14.13.40). Catalysed by anthraniloyl-CoA monooxygenase: namA (SGRAN_0827).
* Anthraniloyl-CoA <=> 2-Amino-5-oxocyclohex-1-enecarbonyl-CoA. Anthraniloyl-CoA + Oxygen + 2 NADPH + 2 H+ <=> 2-Amino-5-oxocyclohex-1-enecarbonyl-CoA + H2O + 2 NADP+ (R03999, EC 1.14.13.40). Catalysed by anthraniloyl-CoA monooxygenase: namA.
* Thiosulfate <=> Sulfite. Thiosulfate + Cyanide ion <=> Sulfite + Thiocyanate (R01931, EC 2.8.1.1). Catalysed by thiosulfate/3-mercaptopyruvate sulfurtransferase: sseA (SGRAN_3739).
* D-Glucose 1-phosphate <=> UDP-glucose. UTP + D-Glucose 1-phosphate <=> Diphosphate + UDP-glucose (R00289, EC 2.7.7.9). Catalysed by UTP--glucose-1-phosphate uridylyltransferase: galU (SGRAN_0906).
* UDP-glucose <=> UDP-glucuronate. UDP-glucose + H2O + 2 NAD+ <=> UDP-glucuronate + 2 NADH + 2 H+ (R00286, EC 1.1.1.22). Catalysed by UDPglucose 6-dehydrogenase: udg (SGRAN_3992).
* O-Phospho-L-serine <=> L-Serine. O-Phospho-L-serine + H2O <=> L-Serine + Orthophosphate (R00582, EC 3.1.3.3). Catalysed by phosphoserine phosphatase: serB (SGRAN_2631).
* Ethanol <=> Acetaldehyde. Ethanol + NAD+ <=> Acetaldehyde + NADH + H+ (R00754, EC 1.1.1.1). Catalysed by S-(hydroxymethyl)glutathione dehydrogenase / alcohol dehydrogenase: adhI, SGRAN_3519, adhC2; alcohol dehydrogenase, propanol-preferring: adhA (SGRAN_0583).
* D-Fructose 1-phosphate <=> Glycerone phosphate. D-Fructose 1-phosphate <=> Glycerone phosphate + D-Glyceraldehyde (R02568, EC 4.1.2.13). Catalysed by fructose-bisphosphate aldolase, class I: fda.
* D-Glucono-1,5-lactone <=> D-Gluconic acid. D-Glucono-1,5-lactone + H2O <=> D-Gluconic acid (R01519, EC 3.1.1.17). Catalysed by gluconolactonase: gnl (SGRAN_3348), gnl2 (SGRAN_3512).
* beta-D-Glucose <=> beta-D-Glucose 6-phosphate. ATP + beta-D-Glucose <=> ADP + beta-D-Glucose 6-phosphate (R01600, EC 2.7.1.2). Catalysed by glucokinase: glk (SGRAN_1894).
* alpha-D-Glucose <=> alpha-D-Glucose 6-phosphate. ATP + alpha-D-Glucose <=> ADP + alpha-D-Glucose 6-phosphate (R01786, EC 2.7.1.2). Catalysed by glucokinase: glk.
* Butanal <=> Butanoyl-CoA. Butanal + CoA + NAD+ <=> Butanoyl-CoA + NADH + H+ (R01172, EC 1.2.1.10, 1.2.1.87). Catalysed by acetaldehyde dehydrogenase: mhpF2; acetaldehyde/propanal dehydrogenase: mhpF.
* Delta4-Dafachronic acid <=> (25S)-3-Oxocholest-4-en-26-oyl-CoA. ATP + Delta4-Dafachronic acid + CoA <=> AMP + Diphosphate + (25S)-3-Oxocholest-4-en-26-oyl-CoA (R10770, EC 6.2.1.42). Catalysed by 3-oxocholest-4-en-26-oate---CoA ligase: SGRAN_0469, SGRAN_1179, fadD19 (SGRAN_1605).
* (25R)-3-Oxocholest-4-en-26-oate <=> (25R)-3-Oxocholest-4-en-26-oyl-CoA. (25R)-3-Oxocholest-4-en-26-oate + ATP + CoA <=> (25R)-3-Oxocholest-4-en-26-oyl-CoA + AMP + Diphosphate (R13461, EC 6.2.1.42). Catalysed by 3-oxocholest-4-en-26-oate---CoA ligase: SGRAN_0469, SGRAN_1179, fadD19.
* Pyridoxamine <=> Pyridoxal. Pyridoxamine + H2O + Oxygen <=> Pyridoxal + Ammonia + Hydrogen peroxide (R01710, EC 1.4.3.5). Catalysed by pyridoxamine 5'-phosphate oxidase: pdxH (SGRAN_1353).
* Pyridoxine <=> Pyridoxal. Pyridoxine + Oxygen <=> Pyridoxal + Hydrogen peroxide (R01711, EC 1.4.3.5). Catalysed by pyridoxamine 5'-phosphate oxidase: pdxH.
* L-Homoserine <=> O-Phospho-L-homoserine. ATP + L-Homoserine <=> ADP + O-Phospho-L-homoserine (R01771, EC 2.7.1.39). Catalysed by homoserine kinase type II: thrB (SGRAN_1911).
* O-Phospho-L-homoserine <=> L-Threonine. O-Phospho-L-homoserine + H2O <=> L-Threonine + Orthophosphate (R01466, EC 4.2.3.1). Catalysed by threonine synthase: thrC (SGRAN_3020).
* L-Threonine <=> Glycine. L-Threonine <=> Glycine + Acetaldehyde (R00751, EC 4.1.2.48). Catalysed by threonine aldolase: ltaE (SGRAN_1286).
* L-Homoserine <=> L-Aspartate 4-semialdehyde. L-Homoserine + NAD+ <=> L-Aspartate 4-semialdehyde + NADH + H+ (R01773, EC 1.1.1.3). Catalysed by homoserine dehydrogenase: hom (SGRAN_3998).
* L-Homoserine <=> L-Aspartate 4-semialdehyde. L-Homoserine + NADP+ <=> L-Aspartate 4-semialdehyde + NADPH + H+ (R01775, EC 1.1.1.3). Catalysed by homoserine dehydrogenase: hom.
* L-Homoserine <=> O-Succinyl-L-homoserine. Succinyl-CoA + L-Homoserine <=> CoA + O-Succinyl-L-homoserine (R01777, EC 2.3.1.46). Catalysed by homoserine O-acetyltransferase/O-succinyltransferase: metX-2 (SGRAN_1948), metX (SGRAN_4156).
* Androstenedione <=> Androsta-1,4-diene-3,17-dione. Androstenedione + Acceptor <=> Androsta-1,4-diene-3,17-dione + Reduced acceptor (R09884, EC 1.3.99.4). Catalysed by 3-oxosteroid 1-dehydrogenase: kstD (SGRAN_3515).
* epsilon-Caprolactone <=> 6-Hydroxyhexanoic acid. epsilon-Caprolactone + H2O <=> 6-Hydroxyhexanoic acid (R03751, EC 3.1.1.17). Catalysed by gluconolactonase: gnl, gnl2.
* N-Succinyl-LL-2,6-diaminoheptanedioate <=> LL-2,6-Diaminoheptanedioate. N-Succinyl-LL-2,6-diaminoheptanedioate + H2O <=> Succinate + LL-2,6-Diaminoheptanedioate (R02734, EC 3.5.1.18). Catalysed by succinyl-diaminopimelate desuccinylase: dapE (SGRAN_0737).
* LL-2,6-Diaminoheptanedioate <=> meso-2,6-Diaminoheptanedioate (R02735, EC 5.1.1.7). Catalysed by diaminopimelate epimerase: dapF (SGRAN_0839).
* meso-2,6-Diaminoheptanedioate <=> L-Lysine. meso-2,6-Diaminoheptanedioate <=> L-Lysine + CO2 (R00451, EC 4.1.1.20). Catalysed by diaminopimelate decarboxylase: btrK (SGRAN_2733), lysA (SGRAN_3532).
* D-Allose 6-phosphate <=> D-Allulose 6-phosphate (R09030, EC 5.3.1.6). Catalysed by ribose 5-phosphate isomerase B: rpiB.
* 3-Hydroxy-3-(4-methylpent-3-en-1-yl)glutaryl-CoA <=> 7-Methyl-3-oxo-6-octenoyl-CoA. 3-Hydroxy-3-(4-methylpent-3-en-1-yl)glutaryl-CoA <=> 7-Methyl-3-oxo-6-octenoyl-CoA + Acetate (R08090, EC 4.1.3.4). Catalysed by hydroxymethylglutaryl-CoA lyase: yngG (SGRAN_0442).
* 7-Methyl-3-oxo-6-octenoyl-CoA <=> 5-Methylhex-4-enoyl-CoA + Acetyl-CoA. 7-Methyl-3-oxo-6-octenoyl-CoA + CoA <=> 5-Methylhex-4-enoyl-CoA + Acetyl-CoA (R08091, EC 2.3.1.16). Catalysed by acetyl-CoA acyltransferase: fadA, pcaF, fadA5, fadA6.
* (2E)-5-Methylhexa-2,4-dienoyl-CoA <=> 3-Hydroxy-5-methylhex-4-enoyl-CoA. (2E)-5-Methylhexa-2,4-dienoyl-CoA + H2O <=> 3-Hydroxy-5-methylhex-4-enoyl-CoA (R08093, EC 4.2.1.17). Catalysed by enoyl-CoA hydratase: crt, crt3.
* 5-Methyl-3-oxo-4-hexenoyl-CoA <=> 3-Methylcrotonyl-CoA. 5-Methyl-3-oxo-4-hexenoyl-CoA + CoA <=> 3-Methylcrotonyl-CoA + Acetyl-CoA (R08095, EC 2.3.1.16). Catalysed by acetyl-CoA acyltransferase: fadA, pcaF, fadA5, fadA6.
* (+)-exo-5-Hydroxycamphor <=> (+)-Bornane-2,5-dione. (+)-exo-5-Hydroxycamphor + NAD+ <=> (+)-Bornane-2,5-dione + NADH + H+ (R10021, EC 1.1.1.327). Catalysed by 5-exo-hydroxycamphor dehydrogenase: camD (SGRAN_3254).
* (+)-Bornane-2,5-dione <=> 5-Oxo-1,2-campholide. (+)-Bornane-2,5-dione + Reduced FMN + Oxygen <=> 5-Oxo-1,2-campholide + FMN + H2O (R04102, EC 1.14.14.108). Catalysed by 2,5-diketocamphane 1,2-monooxygenase: camP (SGRAN_3255), camP2 (SGRAN_3282).
* 2-Chloromaleylacetate <=> 2-Maleylacetate. 2-Chloromaleylacetate + NADH <=> 2-Maleylacetate + NAD+ + Cl- (R05355, EC 1.3.1.32). Catalysed by maleylacetate reductase: macr.
* O-Phospho-L-serine <=> 3-Phosphonooxypyruvate. O-Phospho-L-serine + 2-Oxoglutarate <=> 3-Phosphonooxypyruvate + L-Glutamate (R04173, EC 2.6.1.52). Catalysed by phosphoserine aminotransferase: serC (SGRAN_1305).
* 2,3,4,5-Tetrahydrodipicolinate <=> (2S,4S)-4-Hydroxy-2,3,4,5-tetrahydrodipicolinate. 2,3,4,5-Tetrahydrodipicolinate + NAD+ + H2O <=> (2S,4S)-4-Hydroxy-2,3,4,5-tetrahydrodipicolinate + NADH + H+ (R04198, EC 1.17.1.8). Catalysed by 4-hydroxy-tetrahydrodipicolinate reductase: dapB (SGRAN_0706).
* 2,3,4,5-Tetrahydrodipicolinate <=> (2S,4S)-4-Hydroxy-2,3,4,5-tetrahydrodipicolinate. 2,3,4,5-Tetrahydrodipicolinate + NADP+ + H2O <=> (2S,4S)-4-Hydroxy-2,3,4,5-tetrahydrodipicolinate + NADPH + H+ (R04199, EC 1.17.1.8). Catalysed by 4-hydroxy-tetrahydrodipicolinate reductase: dapB.
* Protoanemonin <=> cis-Acetylacrylate. Protoanemonin + H2O <=> cis-Acetylacrylate (R05510, EC 3.1.1.45). Catalysed by carboxymethylenebutenolidase: clcD2 (SGRAN_0265), clcD (SGRAN_3769).
* 2-Bromomaleylacetate <=> 2-Maleylacetate. 2-Bromomaleylacetate + NADH + H+ <=> 2-Maleylacetate + NAD+ + Bromide (R07781, EC 1.3.1.32). Catalysed by maleylacetate reductase: macr.
* 2,3,4,5-Tetrahydrodipicolinate <=> N-Succinyl-2-L-amino-6-oxoheptanedioate. Succinyl-CoA + 2,3,4,5-Tetrahydrodipicolinate + H2O <=> CoA + N-Succinyl-2-L-amino-6-oxoheptanedioate (R04365, EC 2.3.1.117). Catalysed by 2,3,4,5-tetrahydropyridine-2,6-dicarboxylate N-succinyltransferase: dapD (SGRAN_0289).
* N-Succinyl-LL-2,6-diaminoheptanedioate <=> N-Succinyl-2-L-amino-6-oxoheptanedioate. N-Succinyl-LL-2,6-diaminoheptanedioate + 2-Oxoglutarate <=> N-Succinyl-2-L-amino-6-oxoheptanedioate + L-Glutamate (R04475, EC 2.6.1.17). Catalysed by acetylornithine/N-succinyldiaminopimelate aminotransferase: argD (SGRAN_2115).
* cis-4-Carboxymethylenebut-2-en-4-olide <=> 2-Maleylacetate. cis-4-Carboxymethylenebut-2-en-4-olide + H2O <=> 2-Maleylacetate (R03893, EC 3.1.1.45). Catalysed by carboxymethylenebutenolidase: clcD2, clcD.
* 1,2-Dichloroethane <=> 2-Chloroethanol. 1,2-Dichloroethane + H2O <=> 2-Chloroethanol + Hydrochloric acid (R05284, EC 3.8.1.5). Catalysed by haloalkane dehalogenase: dhmA (SGRAN_1300).
* Chloroacetaldehyde <=> Chloroacetic acid. Chloroacetaldehyde + NAD+ + H2O <=> Chloroacetic acid + NADH + H+ (R05286, EC 1.2.1.3). Catalysed by aldehyde dehydrogenase (NAD+): badH, betB.
* trans-1,3-Dichloropropene <=> trans-3-Chloro-2-propene-1-ol. trans-1,3-Dichloropropene + H2O <=> trans-3-Chloro-2-propene-1-ol + Hydrochloric acid (R05367, EC 3.8.1.5). Catalysed by haloalkane dehalogenase: dhmA.
* trans-3-Chloro-2-propene-1-ol <=> trans-3-Chloroallyl aldehyde. trans-3-Chloro-2-propene-1-ol + NAD+ <=> trans-3-Chloroallyl aldehyde + NADH + H+ (R05233, EC 1.1.1.1). Catalysed by S-(hydroxymethyl)glutathione dehydrogenase / alcohol dehydrogenase: adhI, SGRAN_3519, adhC2; alcohol dehydrogenase, propanol-preferring: adhA.
* trans-3-Chloroallyl aldehyde <=> trans-3-Chloroacrylic acid. trans-3-Chloroallyl aldehyde + H2O <=> trans-3-Chloroacrylic acid + 2 H+ (R05237, EC 1.2.1.3). Catalysed by aldehyde dehydrogenase (NAD+): badH, betB.
* cis-1,3-Dichloropropene <=> cis-3-Chloro-2-propene-1-ol. cis-1,3-Dichloropropene + H2O <=> cis-3-Chloro-2-propene-1-ol + Hydrochloric acid (R05368, EC 3.8.1.5). Catalysed by haloalkane dehalogenase: dhmA.
* cis-3-Chloro-2-propene-1-ol <=> cis-3-Chloroallyl aldehyde. cis-3-Chloro-2-propene-1-ol + NAD+ <=> cis-3-Chloroallyl aldehyde + NADH + H+ (R05234, EC 1.1.1.1). Catalysed by S-(hydroxymethyl)glutathione dehydrogenase / alcohol dehydrogenase: adhI, SGRAN_3519, adhC2; alcohol dehydrogenase, propanol-preferring: adhA.
* cis-3-Chloroallyl aldehyde <=> cis-3-Chloroacrylic acid. cis-3-Chloroallyl aldehyde + H2O <=> cis-3-Chloroacrylic acid + 2 H+ (R05238, EC 1.2.1.3). Catalysed by aldehyde dehydrogenase (NAD+): badH, betB.
* 1,3,4,6-Tetrachloro-1,4-cyclohexadiene <=> 2,4,5-Trichloro-2,5-cyclohexadiene-1-ol. 1,3,4,6-Tetrachloro-1,4-cyclohexadiene + H2O <=> 2,4,5-Trichloro-2,5-cyclohexadiene-1-ol + Hydrochloric acid (R05369, EC 3.8.1.5). Catalysed by haloalkane dehalogenase: dhmA.
* 2,4,5-Trichloro-2,5-cyclohexadiene-1-ol <=> 2,5-Dichloro-2,5-cyclohexadiene-1,4-diol. 2,4,5-Trichloro-2,5-cyclohexadiene-1-ol + H2O <=> 2,5-Dichloro-2,5-cyclohexadiene-1,4-diol + Hydrochloric acid (R05370, EC 3.8.1.5). Catalysed by haloalkane dehalogenase: dhmA.
* Fluorene <=> Fluoren-9-ol. Fluorene + Oxygen + NADH + H+ <=> Fluoren-9-ol + NAD+ + H2O (R05422, EC 1.14.12.12, 1.14.12.-). Catalysed by naphthalene 1,2-dioxygenase ferredoxin reductase component: thnY.
* Fluorene <=> (+)-(3S,4R)-cis-3,4-Dihydroxy-3,4-dihydrofluorene. Fluorene + Oxygen + NADH + H+ <=> (+)-(3S,4R)-cis-3,4-Dihydroxy-3,4-dihydrofluorene + NAD+ (R05423, EC 1.14.12.12). Catalysed by naphthalene 1,2-dioxygenase ferredoxin reductase component: thnY.
* Ethylbenzene <=> Styrene. Ethylbenzene <=> Styrene + 2 H+ (R05424, EC 1.14.12.12). Catalysed by naphthalene 1,2-dioxygenase ferredoxin reductase component: thnY.
* 2-Hydroxy-6-oxoocta-2,4,7-trienoate <=> 2-Hydroxy-2,4-pentadienoate + Acrylic acid. 2-Hydroxy-6-oxoocta-2,4,7-trienoate + H2O <=> 2-Hydroxy-2,4-pentadienoate + Acrylic acid (R05362, EC 3.7.1.9). Catalysed by 2-hydroxymuconate-semialdehyde hydrolase: thnD.
* Ethylbenzene <=> (S)-1-Phenylethanol. Ethylbenzene + Oxygen + NADH + H+ <=> (S)-1-Phenylethanol + NAD+ + H2O (R05425, EC 1.14.12.12). Catalysed by naphthalene 1,2-dioxygenase ferredoxin reductase component: thnY.
* Acetophenone <=> 2-Hydroxyacetophenone. 2 Acetophenone + Oxygen <=> 2 2-Hydroxyacetophenone (R05427, EC 1.14.12.12). Catalysed by naphthalene 1,2-dioxygenase ferredoxin reductase component: thnY.
* Benzoylacetyl-CoA <=> Benzoyl-CoA. Benzoylacetyl-CoA + CoA <=> Benzoyl-CoA + Acetyl-CoA (R05506, EC 2.3.1.16). Catalysed by acetyl-CoA acyltransferase: fadA, pcaF, fadA5, fadA6.
* (S)-1-Phenylethanol <=> Acetophenone. (S)-1-Phenylethanol + Oxygen + NADH + H+ <=> Acetophenone + NAD+ + 2 H2O (R05426, EC 1.14.12.12). Catalysed by naphthalene 1,2-dioxygenase ferredoxin reductase component: thnY.
* Phenylpropanoate <=> cis-3-(Carboxy-ethyl)-3,5-cyclo-hexadiene-1,2-diol. Phenylpropanoate + Oxygen + NADH + H+ <=> cis-3-(Carboxy-ethyl)-3,5-cyclo-hexadiene-1,2-diol + NAD+ (R06782, EC 1.14.12.19). Catalysed by 3-phenylpropionate/trans-cinnamate dioxygenase ferredoxin reductase component: camA, fdr, camA2, camA3.
* Ethylbenzene <=> cis-1,2-Dihydro-3-ethylcatechol. Ethylbenzene + Oxygen + NADH + H+ <=> cis-1,2-Dihydro-3-ethylcatechol + NAD+ (R05440, EC 1.14.12.-). Catalysed by ethylbenzene dioxygenase subunit alpha: hcaE (SGRAN_1577), thnA1 (SGRAN_2796); ethylbenzene dioxygenase subunit beta: hcaF (SGRAN_1578), thnA2 (SGRAN_2795).
* cis-2-Chloro-4-carboxymethylenebut-2-en-1,4-olide <=> 2-Chloromaleylacetate. cis-2-Chloro-4-carboxymethylenebut-2-en-1,4-olide + H2O <=> 2-Chloromaleylacetate (R05511, EC 3.1.1.45). Catalysed by carboxymethylenebutenolidase: clcD2, clcD.
* trans-4-Carboxymethylenebut-2-en-4-olide <=> 2-Maleylacetate. trans-4-Carboxymethylenebut-2-en-4-olide + H2O <=> 2-Maleylacetate (R06838, EC 3.1.1.45). Catalysed by carboxymethylenebutenolidase: clcD2, clcD.
* N-Cyclohexylformamide <=> Cyclohexyl isocyanide. N-Cyclohexylformamide <=> Cyclohexyl isocyanide + H2O (R05771, EC 4.2.1.103). Catalysed by cyclohexyl-isocyanide hydratase: inhA (SGRAN_1015).
* 2,5-Dichloro-carboxymethylenebut-2-en-4-olide <=> 2,5-Dichloro-4-oxohex-2-enedioate. 2,5-Dichloro-carboxymethylenebut-2-en-4-olide + H2O <=> 2,5-Dichloro-4-oxohex-2-enedioate (R06835, EC 3.1.1.45). Catalysed by carboxymethylenebutenolidase: clcD2, clcD.
* 2,5-Dichloro-4-oxohex-2-enedioate <=> 2-Chloro-3-oxoadipate. 2,5-Dichloro-4-oxohex-2-enedioate + 2 NADH + 2 H+ <=> 2-Chloro-3-oxoadipate + Hydrochloric acid + 2 NAD+ (R06848, EC 1.3.1.32). Catalysed by maleylacetate reductase: macr.
* 1-Methylnaphthalene <=> cis-1,2-Dihydroxy-1,2-dihydro-8-methylnaphthalene. 1-Methylnaphthalene + Oxygen + NADH + H+ <=> cis-1,2-Dihydroxy-1,2-dihydro-8-methylnaphthalene + NAD+ (R06909, EC 1.14.12.12). Catalysed by naphthalene 1,2-dioxygenase ferredoxin reductase component: thnY.
* 1-Hydroxymethylnaphthalene <=> 1-Naphthaldehyde. 1-Hydroxymethylnaphthalene + NAD+ <=> 1-Naphthaldehyde + NADH + H+ (R06917, EC 1.1.1.1). Catalysed by S-(hydroxymethyl)glutathione dehydrogenase / alcohol dehydrogenase: adhI, SGRAN_3519, adhC2; alcohol dehydrogenase, propanol-preferring: adhA.
* (2-Naphthyl)methanol <=> 2-Naphthaldehyde. (2-Naphthyl)methanol + NAD+ <=> 2-Naphthaldehyde + NADH + H+ (R06927, EC 1.1.1.1). Catalysed by S-(hydroxymethyl)glutathione dehydrogenase / alcohol dehydrogenase: adhI, SGRAN_3519, adhC2; alcohol dehydrogenase, propanol-preferring: adhA.
* (2-Naphthyl)methanol <=> cis-1,2-Dihydroxy-1,2-dihydro-7-hydroxymethylnaphthalene. (2-Naphthyl)methanol + Oxygen + NADH + H+ <=> cis-1,2-Dihydroxy-1,2-dihydro-7-hydroxymethylnaphthalene + NAD+ (R06930, EC 1.14.12.12). Catalysed by naphthalene 1,2-dioxygenase ferredoxin reductase component: thnY.
* 2-Methylnaphthalene <=> cis-1,2-Dihydroxy-1,2-dihydro-7-methylnaphthalene. 2-Methylnaphthalene + Oxygen + NADH + H+ <=> cis-1,2-Dihydroxy-1,2-dihydro-7-methylnaphthalene + NAD+ (R06937, EC 1.14.12.12). Catalysed by naphthalene 1,2-dioxygenase ferredoxin reductase component: thnY.
* beta-1,2,3,4,5,6-Hexachlorocyclohexane <=> beta-2,3,4,5,6-Pentachlorocyclohexanol. beta-1,2,3,4,5,6-Hexachlorocyclohexane + H2O <=> beta-2,3,4,5,6-Pentachlorocyclohexanol + Hydrochloric acid (R07669, EC 3.8.1.5). Catalysed by haloalkane dehalogenase: dhmA.
* beta-2,3,4,5,6-Pentachlorocyclohexanol <=> beta-2,3,5,6-Tetrachloro-1,4-cyclohexanediol. beta-2,3,4,5,6-Pentachlorocyclohexanol + H2O <=> beta-2,3,5,6-Tetrachloro-1,4-cyclohexanediol + Hydrochloric acid (R07670, EC 3.8.1.5). Catalysed by haloalkane dehalogenase: dhmA.
* Anthracene <=> Anthracene-cis-1,2-dihydrodiol. Anthracene + Oxygen + NADH + H+ <=> Anthracene-cis-1,2-dihydrodiol + NAD+ (R07704, EC 1.14.12.12). Catalysed by naphthalene 1,2-dioxygenase ferredoxin reductase component: thnY.
* Nitrobenzene <=> Catechol. Nitrobenzene + Oxygen + NADH + H+ <=> Catechol + Nitrite + NAD+ (R07706, EC 1.14.12.23). Catalysed by naphthalene 1,2-dioxygenase ferredoxin reductase component: thnY.
* Thiobenzamide <=> Thiobenzamide S-oxide. Thiobenzamide + Oxygen + NADPH + H+ <=> Thiobenzamide S-oxide + NADP+ + H2O (R07836, EC 1.14.13.-). Catalysed by monooxygenase: SGRAN_3916.
* Thiobenzamide S-oxide <=> Thiobenzamide S,S-dioxide. Thiobenzamide S-oxide + NADPH + H+ + Oxygen <=> Thiobenzamide S,S-dioxide + NADP+ + H2O (R07837, EC 1.14.13.-). Catalysed by monooxygenase: SGRAN_3916.
* Trinitrotoluene <=> 4-Hydroxylamino-2,6-dinitrotoluene. Trinitrotoluene + 2 NADPH + 2 H+ <=> 4-Hydroxylamino-2,6-dinitrotoluene + 2 NADP+ + H2O (R08014, EC 1.-.-.-). Catalysed by N-ethylmaleimide reductase: xenB (SGRAN_0373).
* Trinitrotoluene <=> 4-Hydroxylamino-2,6-dinitrotoluene. Trinitrotoluene + 2 NADH + 2 H+ <=> 4-Hydroxylamino-2,6-dinitrotoluene + 2 NAD+ + H2O (R08017, EC 1.-.-.-). Catalysed by N-ethylmaleimide reductase: xenB.
* Trinitrotoluene <=> 2-Hydroxylamino-4,6-dinitrotoluene. Trinitrotoluene + 2 NADH + 2 H+ <=> 2-Hydroxylamino-4,6-dinitrotoluene + 2 NAD+ + H2O (R08042, EC 1.-.-.-). Catalysed by N-ethylmaleimide reductase: xenB.
* 5-Fluoromuconolactone <=> 2-Maleylacetate. 5-Fluoromuconolactone + H2O <=> 2-Maleylacetate + Hydrofluoric acid (R08120, EC 3.1.1.45). Catalysed by carboxymethylenebutenolidase: clcD2, clcD.
* 4-Fluoromuconolactone <=> 2-Maleylacetate. 4-Fluoromuconolactone + H2O <=> 2-Maleylacetate + Hydrofluoric acid (R08121, EC 3.1.1.45). Catalysed by carboxymethylenebutenolidase: clcD2, clcD.
* 2,3,5-Trichlorodienelactone <=> 2,3,5-Trichloromaleylacetate. 2,3,5-Trichlorodienelactone + H2O <=> 2,3,5-Trichloromaleylacetate (R09136, EC 3.1.1.45). Catalysed by carboxymethylenebutenolidase: clcD2, clcD.
* 2,3,5-Trichloromaleylacetate <=> 2,4-Dichloro-3-oxoadipate. 2,3,5-Trichloromaleylacetate + 2 NADH + 2 H+ <=> 2,4-Dichloro-3-oxoadipate + 2 NAD+ + Hydrochloric acid (R09137, EC 1.3.1.32). Catalysed by maleylacetate reductase: macr.
* 2,3,5-Trichloromaleylacetate <=> 2,4-Dichloro-3-oxoadipate. 2,3,5-Trichloromaleylacetate + 2 NADPH + 2 H+ <=> 2,4-Dichloro-3-oxoadipate + 2 NADP+ + Hydrochloric acid (R09138, EC 1.3.1.32). Catalysed by maleylacetate reductase: macr.
* Benzo[a]pyrene <=> Benzo[a]pyrene-cis-9,10-dihydrodiol. Benzo[a]pyrene + Oxygen + NADH + H+ <=> Benzo[a]pyrene-cis-9,10-dihydrodiol + NAD+ (R09159, EC 1.14.12.12). Catalysed by naphthalene 1,2-dioxygenase ferredoxin reductase component: thnY.
* 3-Chloro-2-methyldienelactone <=> 3-Chloro-2-methylmaleylacetate. 3-Chloro-2-methyldienelactone + H2O <=> 3-Chloro-2-methylmaleylacetate (R09220, EC 3.1.1.45). Catalysed by carboxymethylenebutenolidase: clcD2, clcD.
* 2-Chloro-5-methyl-cis-dienelactone <=> 2-Chloro-5-methylmaleylacetate. 2-Chloro-5-methyl-cis-dienelactone + H2O <=> 2-Chloro-5-methylmaleylacetate (R09222, EC 3.1.1.45). Catalysed by carboxymethylenebutenolidase: clcD2, clcD.
* 2-Chloro-5-methylmaleylacetate <=> 5-Methylmaleylacetate. 2-Chloro-5-methylmaleylacetate + NADH + H+ <=> 5-Methylmaleylacetate + NAD+ + Hydrochloric acid (R09223, EC 1.3.1.32). Catalysed by maleylacetate reductase: macr.
* 5-Methylmaleylacetate <=> 2-Methyl-3-oxoadipate. 5-Methylmaleylacetate + NADH + H+ <=> 2-Methyl-3-oxoadipate + NAD+ (R09224, EC 1.3.1.32). Catalysed by maleylacetate reductase: macr.
* 2,4-Dinitrotoluene <=> 4-Methyl-5-nitrocatechol. 2,4-Dinitrotoluene + NADH + Oxygen + H+ <=> 4-Methyl-5-nitrocatechol + NAD+ + Nitrite (R09233, EC 1.14.12.24). Catalysed by naphthalene 1,2-dioxygenase ferredoxin reductase component: thnY.
* 3-O-Methylgallate <=> 2-Pyrone-4,6-dicarboxylate. 3-O-Methylgallate + Oxygen <=> 2-Pyrone-4,6-dicarboxylate + Methanol (R04280, EC 1.13.11.8). Catalysed by protocatechuate 4,5-dioxygenase, beta chain: SGRAN_1576.
* Gallate <=> (1E)-4-Oxobut-1-ene-1,2,4-tricarboxylate. Gallate + Oxygen <=> (1E)-4-Oxobut-1-ene-1,2,4-tricarboxylate (R09565, EC 1.13.11.8). Catalysed by protocatechuate 4,5-dioxygenase, beta chain: SGRAN_1576.
* 3-O-Methylgallate <=> 4-Carboxy-2-hydroxy-6-methoxy-6-oxohexa-2,4-dienoate. 3-O-Methylgallate + Oxygen <=> 4-Carboxy-2-hydroxy-6-methoxy-6-oxohexa-2,4-dienoate (R09272, EC 1.13.11.8). Catalysed by protocatechuate 4,5-dioxygenase, beta chain: SGRAN_1576.
* Methanesulfonic acid <=> Sulfite. Methanesulfonic acid + NADH + H+ + Oxygen <=> Formaldehyde + NAD+ + Sulfite + H2O (R09513, EC 1.14.13.111). Catalysed by toluene monooxygenase electron transfer component: thnA4.
* Methanesulfonic acid <=> Sulfite. Methanesulfonic acid + Reduced FMN + Oxygen <=> FMN + Sulfite + H2O + Formaldehyde (R10206, EC 1.14.14.34, 1.14.14.5). Catalysed by FMN reductase: ssuE (SGRAN_0507).
* (-)-3-exo-Hydroxycamphor <=> (-)-Bornane-2,5-dione. (-)-3-exo-Hydroxycamphor + NAD+ <=> (-)-Bornane-2,5-dione + NADH + H+ (R13093, EC 1.1.1.327). Catalysed by 5-exo-hydroxycamphor dehydrogenase: camD.
* (-)-Bornane-2,5-dione <=> (-)-5-Oxo-1,2-campholide. (-)-Bornane-2,5-dione + Reduced FMN + Oxygen <=> (-)-5-Oxo-1,2-campholide + FMN + H2O (R12149, EC 1.14.14.155). Catalysed by 3,6-diketocamphane 1,6-monooxygenase: SGRAN_3241.
* 3,24-Dioxocholest-4-en-26-oyl-CoA <=> 3-Oxochol-4-en-24-oyl-CoA. 3,24-Dioxocholest-4-en-26-oyl-CoA + CoA <=> 3-Oxochol-4-en-24-oyl-CoA + Propanoyl-CoA (R13467, EC 2.3.1.16). Catalysed by acetyl-CoA acyltransferase: fadA, pcaF, fadA5, fadA6.
* 3,22-Dioxochol-4-en-24-oyl-CoA <=> 3-Oxopregnene-20-carboxyl-CoA. 3,22-Dioxochol-4-en-24-oyl-CoA + CoA <=> 3-Oxopregnene-20-carboxyl-CoA + Acetyl-CoA (R13471, EC 2.3.1.16). Catalysed by acetyl-CoA acyltransferase: fadA, pcaF, fadA5, fadA6.
* 17-Hydroxy-3-oxo-4-pregnene-20-carboxyl-CoA <=> Androstenedione. 17-Hydroxy-3-oxo-4-pregnene-20-carboxyl-CoA <=> Androstenedione + Propanoyl-CoA (R13474, EC 4.1.3.-). Catalysed by 17-hydroxy-3-oxo-4-pregnene-20-carboxyl-CoA lyase: ltp2 (SGRAN_1070).
* 3-[(3aS,4S,5R,7aS)-5-Hydroxy-7a-methyl-1-oxooctahydro-1H-inden-4-yl]-3-oxopropanoyl-CoA <=> (3aS,4S,5R,7aS)-5-Hydroxy-7a-methyl-1-oxooctahydro-1H-indene-4-carboxyl-CoA + Acetyl-CoA. 3-[(3aS,4S,5R,7aS)-5-Hydroxy-7a-methyl-1-oxooctahydro-1H-inden-4-yl]-3-oxopropanoyl-CoA + CoA <=> (3aS,4S,5R,7aS)-5-Hydroxy-7a-methyl-1-oxooctahydro-1H-indene-4-carboxyl-CoA + Acetyl-CoA (R13479, EC 2.3.1.16). Catalysed by acetyl-CoA acyltransferase: fadA, pcaF, fadA5, fadA6.
* 9-Carboxy-6-methyl-3,7-dioxononanoyl-CoA <=> 7-Carboxy-4-methyl-5-oxoheptanoyl-CoA. 9-Carboxy-6-methyl-3,7-dioxononanoyl-CoA + CoA <=> 7-Carboxy-4-methyl-5-oxoheptanoyl-CoA + Acetyl-CoA (R13483, EC 2.3.1.16). Catalysed by acetyl-CoA acyltransferase: fadA, pcaF, fadA5, fadA6.

## Other genes on the map
* mcr (SGRAN_1084): Carnitine dehydratase [K01796; EC 5.1.99.4]
* mcr2 (SGRAN_2027): Carnitine dehydratase [K01796; EC 5.1.99.4]
* mcr3 (SGRAN_2928): Carnitine dehydratase [K01796; EC 5.1.99.4]
* fdxB (SGRAN_1596): ferredoxin, 2Fe-2S [K04755]
* kdx (SGRAN_2600): ferredoxin, 2Fe-2S [K04755]
* kdx2 (SGRAN_3239): ferredoxin, 2Fe-2S [K04755]

## Modules complete in this genome
* Ectoine biosynthesis, aspartate => ectoine (M00033)
* Pentose phosphate pathway, non-oxidative phase, fructose-6P => ribose-5P (M00007)
* Assimilatory sulfate reduction, sulfate => H2S (M00176)
* Phosphate acetyltransferase-acetate kinase pathway, acetyl-CoA => acetate (M00579)
* CAM (Crassulacean acid metabolism), dark (M00168)
* CAM (Crassulacean acid metabolism), light (M00169)
